Model Exported from COBRA Toolbox (emilpaulitz/PCM): Biosynthesis of various nucleotide sugars
Organism: an organism or community that the file does not name
6 reactions and 16 genes.

1. dTDP-4-dehydro-6-deoxy-alpha-D-glucose 3,5-epimerase;, EC 5.1.3.13
   dTDP-4-oxo-6-deoxy-D-glucose => dTDP-4-dehydro-beta-L-rhamnose  (chloroplast)
   Genes: Potri.001G112000 or Potri.003G120000 or Potri.018G008800
   Note: Evidence and GPR from Uniprot or BRENDA

2. dTDP-beta-L-rhamnose:NADP+ 4-oxidoreductase;, EC 1.1.1.133
   NADPH + H+, proton + dTDP-4-dehydro-beta-L-rhamnose => NADP+ + dTDP-L-rhamnose  (chloroplast)
   Genes: Potri.001G112000 or Potri.003G120000 or Potri.018G008800
   Note: Evidence and GPR from Uniprot or BRENDA

3. GDP-alpha-D-mannose 4,6-hydro-lyase (GDP-4-dehydro-alpha-D-rhamnose-forming);, EC 4.2.1.47
   GDP-mannose => H2O, water + GDP-4-dehydro-6-deoxy-D-mannose  (chloroplast)
   Genes: Potri.005G116200 or Potri.007G013900
   Note: Evidence and GPR from Uniprot or BRENDA

4. UDP-glucose:NAD+ 6-oxidoreductase, EC 1.1.1.22
   H2O, water + 2 NAD+ + UDP-Glucose => 2 NADH + UDP-glucuronate  (chloroplast)
   Genes: Potri.008G094300 or Potri.010G159800 or Potri.017G092000 or Potri.004G118600
   Note: Evidence and GPR from Uniprot or BRENDA

5. UDP-glucose 4,6-hydro-lyase (UDP-4-dehydro-6-deoxy-D-glucose-forming), EC 4.2.1.76
   UDP-Glucose + 2 H+, proton => H2O, water + UDP-4-dehydro-6-deoxy-D-glucose  (chloroplast)
   Genes: Potri.001G383500 or Potri.011G103700 or Potri.006G272700
   Note: Evidence and GPR from Uniprot or BRENDA

6. UTP:N-acetyl-alpha-D-glucosamine-1-phosphate uridylyltransferase, EC 2.7.7.23
   Uridine triphosphate + H+, proton + N-Acetyl-alpha-D-glucosamine 1-phosphate => Diphosphate, Pyrophosphate + UDP-N-acetyl-alpha-D-glucosamine  (chloroplast)
   Genes: Potri.001G159700 or Potri.003G074700 or Potri.002G077400 or Potri.005G183200
   Note: Evidence and GPR from Uniprot or BRENDA

Genes: Potri.001G112000, Potri.003G120000, Potri.018G008800, Potri.005G116200, Potri.007G013900, Potri.001G383500, Potri.011G103700, Potri.006G272700, Potri.008G094300, Potri.010G159800, Potri.017G092000, Potri.004G118600, Potri.001G159700, Potri.003G074700, Potri.002G077400, Potri.005G183200